Pyruvate metabolism in Gardnerella pickettii JCP7719
Subsystem of 1261061.4 (emmamglass/bacterialvaginosis_interactions), a genome-scale metabolic model of Gardnerella pickettii JCP7719. It holds 4 reactions and 4 genes.
The model file names no subsystems; reactions are grouped by the subsystem or pathway that their identifiers have in BiGG, VMH, KEGG or MetaCyc, so a group may be only a fragment of its pathway.
Identifiers like gvg:HMPREF0421_20976 are KEGG genes, often of other species, which seem to stand in for this genome's matching genes.

1. NTP:pyruvate O2-phosphotransferase (rxn01667_c), EC 2.7.1.40
   NTP + Pyruvate <=> NDP + Phosphoenolpyruvate + H+  (cytosol)
   Genes: gvg:HMPREF0421_20976

2. Phosphoenolpyruvate Carboxylase (rxn32421_c), EC 4.1.1.31
   H2O + CO2 + Phosphoenolpyruvate <=> Oxaloacetate + Phosphate + H+  (cytosol)
   Genes: gvh:HMPREF9231_0029

3. Glyoxalase Ii (rxn33079_c), EC 3.1.2.6
   (R)-S-Lactoylglutathione + H2O <=> D-Lactate + GSH + H+  (cytosol)
   Genes: ptt:VY86_02615

4. Pyruvate Formate Lyase (rxn34258_c), EC 2.3.1.54
   CoA + Pyruvate <=> Acetyl-CoA + Formate  (cytosol)
   Genes: gvg:HMPREF0421_20633